Nucleotide metabolism in Homo sapiens
Subsystem of Generic genome-scale metabolic model of Homo sapiens (QuantitativeBiology/ai-hackathon-humangem), a genome-scale metabolic model of Homo sapiens. It holds 125 reactions and 148 genes.

- ADP-ribose + H2O -> AMP + 2 H+ + ribose-5-phosphate in the mitochondria. ADPribose Diphosphatase, Mitochondrial (EC 3.6.1.13), encoded by NUDT9. PMID 12427752, 12948489, 15347676.
- dUDP + H2O -> dUMP + H+ + Pi in the cytosol. deoxyuridine triphosphatase (dUDP) (EC 3.6.1.23), encoded by DUT.
- ADP + dUDP <-> ATP + dUMP in the cytosol. ATP:dUMP phosphotransferase (EC 2.7.4.9), no gene assigned.
- ATP + H2O -> AMP + H+ + PPi in the mitochondria. ATP diphosphohydrolase (diphosphate-forming) (EC 3.6.1.9), no gene assigned.
- ADP + H2O -> AMP + H+ + Pi in the extracellular. ADP phosphohydrolase (EC 3.6.1.5), encoded by ENTPD1 or ENTPD3 or ENTPD8. PMID 11278936.
- ADP + CDP <-> ATP + CMP in the mitochondria. ATP:CMP phosphotransferase (EC 2.7.4.14), encoded by CMPK2. PMID 10462544, 11912132, 132087, 7581800, 8867780.
- ATP + thymidine -> ADP + dTMP + H+ in the cytosol. ATP:thymidine 5'-phosphotransferase (EC 2.7.1.21), encoded by TK1. PMID 1063125, 14519855, 3457791.
- H2O + UTP -> H+ + Pi + UDP in the extracellular. UTP phosphohydrolase (EC 3.6.1.39, 3.6.1.5), encoded by ENTPD1 or ENTPD3 or ENTPD8. PMID 15652174, 16752921, 17095758.
- adenosine + ATP -> ADP + AMP + H+ in the mitochondria. ATP:adenosine 5'-phosphotransferase (EC 2.7.1.20), encoded by ADK or DCK.
- GTP + H2O -> GDP + H+ + Pi in the extracellular. GTP phosphohydrolase (EC 3.6.5.1, 3.6.5.2, 3.6.5.3, 3.6.5.4, 3.6.5.5, 3.6.5.6), encoded by ENTPD2 or DNM2 or DNM1L or DNM1 or ENTPD1 or EFL1 or EEF1A1 or GFM2 or EEF2 or ENTPD3 or GFM1 or CANT1 or ENTPD5 or ENTPD8 or ENTPD4 or ENTPD6 or DNM3. PMID 15652174, 16752921, 17095758.
- ATP + cytidine -> ADP + CMP + H+ in the cytosol. ATP:cytidine 5'-phosphotransferase (EC 2.7.1.48), encoded by UCK1 or UCK2 or UCKL1. PMID 132087, 64250.
- ATP + H+ + sulfate -> adenylyl sulfate + PPi in the cytosol. ATP:sulfate adenylyltransferase (EC 2.7.7.4), encoded by PAPSS1 or PAPSS2. PMID 10679223.
- adenylyl sulfate + ATP -> ADP + H+ + PAPS in the cytosol. ATP:adenylylsulfate 3'-phosphotransferase (EC 2.7.1.25), encoded by PAPSS1 or PAPSS2. PMID 10679223, 11931637.
- H2O + IDP -> H+ + IMP + Pi in the extracellular. IDP phosphohydrolase (EC 3.6.1.5, 3.6.1.6), encoded by ENTPD2 or ENTPD1 or ENTPD3 or CANT1 or ENTPD5 or ENTPD8 or ENTPD4 or ENTPD6. PMID 15652174, 16752921, 17095758.
- 5,6-Dihydrouracil + NAD+ <-> H+ + NADH + uracil in the cytosol. 5,6-dihydrouracil:NAD+ oxidoreductase (EC 1.3.1.1), no gene assigned. PMID 1260500.
- 2-deoxy-D-ribose-1-phosphate + uracil <-> deoxyuridine + Pi in the cytosol. deoxyuridine:orthophosphate 2-deoxy-D-ribosyltransferase (EC 2.4.2.3), encoded by UPP2 or UPP1. PMID 14038100, 14156740, 6198074, 7838140.
- ATP + deoxyuridine -> ADP + dUMP + H+ in the cytosol. ATP:deoxyuridine 5'-phosphotransferase (EC 2.7.1.21), encoded by TK1. PMID 1063125, 16630572, 3457791.
- ATP + thymidine -> ADP + dTMP + H+ in the mitochondria. ATP:thymidine 5'-phosphotransferase (EC 2.7.1.21), encoded by TK2. PMID 1063125, 14519855, 3457791.
- dCDP + H2O -> dCMP + H+ + Pi in the cytosol. dCDP nucleotidohydrolase (EC 3.6.1.12), encoded by DCTPP1. PMID 6121703.
- dCMP + H2O -> dUMP + NH3 in the cytosol. dCMP aminohydrolase (EC 3.5.4.12), encoded by DCTD. PMID 8448179.
- dCDP + dGDP <-> dCMP + dGTP in the cytosol. UMP/CMP kinase (dCDP) (EC 2.7.4.14), no gene assigned.
- 2 dCDP <-> dCMP + dCTP in the cytosol. cytidine/uridine monophosphate kinase (dCDP) (EC 2.7.4.14), encoded by CMPK1.
- dADP + dCDP <-> dATP + dCMP in the cytosol. cytidine/uridine monophosphate kinase (dADP) (EC 2.7.4.14), encoded by CMPK1.
- 2 dADP <-> dAMP + dATP in the cytosol. adenylate kinase (dADP) (EC 2.7.4.3), encoded by AK5.
- dADP + UDP <-> dATP + UMP in the cytosol. cytidine/uridine monophosphate kinase (dADP) (EC 2.7.4.14), encoded by CMPK1.
- CDP + dADP <-> CMP + dATP in the cytosol. cytidine/uridine monophosphate kinase (CDP) (EC 2.7.4.14), encoded by CMPK1.
- CDP + UDP <-> CTP + UMP in the cytosol. cytidine/uridine monophosphate kinase (CDP) (EC 2.7.4.14), encoded by CMPK1.
- CDP + dCDP <-> CTP + dCMP in the cytosol. cytidine/uridine monophosphate kinase (CDP) (EC 2.7.4.14), encoded by CMPK1.
- 2 CDP <-> CMP + CTP in the cytosol. cytidine/uridine monophosphate kinase (CDP) (EC 2.7.4.14), encoded by CMPK1.
- dCDP + UDP <-> dCMP + UTP in the cytosol. cytidine/uridine monophosphate kinase (dCDP) (EC 2.7.4.14), encoded by CMPK1.
- dCDP + GDP <-> dCMP + GTP in the cytosol. adenylate kinase (dCDP) (EC 2.7.4.3), encoded by AK5.
- 2 UDP <-> UMP + UTP in the cytosol. cytidine/uridine monophosphate kinase (UDP) (EC 2.7.4.14), encoded by CMPK1.
- GDP + UDP <-> GTP + UMP in the cytosol. cytidine/uridine monophosphate kinase (GDP) (EC 2.7.4.14), encoded by CMPK1.
- dCDP + UDP <-> dCTP + UMP in the cytosol. cytidine/uridine monophosphate kinase (dCDP) (EC 2.7.4.14), encoded by CMPK1.
- CDP + dCDP <-> CMP + dCTP in the cytosol. cytidine/uridine monophosphate kinase (CDP) (EC 2.7.4.14), encoded by CMPK1.
- dGDP + UDP <-> dGTP + UMP in the cytosol. cytidine/uridine monophosphate kinase (dGDP) (EC 2.7.4.14), encoded by CMPK1.
- CDP + dGDP <-> CMP + dGTP in the cytosol. cytidine/uridine monophosphate kinase (CDP) (EC 2.7.4.14), encoded by CMPK1.
- CDP + UDP <-> CMP + UTP in the cytosol. cytidine/uridine monophosphate kinase (CDP) (EC 2.7.4.14), encoded by CMPK1.
- ATP + deoxyguanosine -> ADP + dGMP + H+ in the mitochondria. ATP:deoxyguanosine 5'-phosphotransferase (EC 2.7.1.113), encoded by DGUOK. PMID 15748706.
- dADP + dGDP <-> dATP + dGMP in the mitochondria. dADP to dATP conversion, no gene assigned.
- ATP + deoxyadenosine -> ADP + dAMP + H+ in the cytosol. ATP:deoxyadenosine 5'-phosphotransferase (EC 2.7.1.76), no gene assigned. PMID 11812127, 202960.
- 10-formyl-THF + GAR -> H+ + N-formyl-GAR + THF in the cytosol. 10-formyltetrahydrofolate:5'-phosphoribosylglycinamide formyltransferase (EC 2.1.2.2), encoded by GART. PMID 11381136, 4084560, 9265631.
- guanosine + H2O -> NH3 + xanthosine in the cytosol. Guanosine aminohydrolase (EC 3.5.4.15), no gene assigned. PMID 10348987, 14725335.
- Pi + RNA -> 0.18 ADP + 0.3 CDP + 0.34 GDP + 0.18 UDP in the cytosol. polyribonucleotide nucleotidyltransferase (RNA) (EC 2.7.7.8), encoded by (POLR3G or POLR3GL) and (PAPOLA or PAPOLG or TENT2 or PAPOLB) and (TUT7 or TUT4 or TUT1) and POLR2J and POLR3B and POLR2B and POLR3E and POLR1H and POLR1A and POLR2E and POLRMT and POLR2F and POLR3H and POLR2C and POLR2I and MTPAP and POLR1B and POLR3F and POLR1E and POLR2D and POLR2K and POLR3A and POLR3K and POLR2H and POLR2G and POLR3D and POLR1C and POLR2L and POLR2A and POLR3C and POLR1D.
- CDP + GDP <-> CMP + GTP in the cytosol. cytidine/uridine monophosphate kinase (CDP) (EC 2.7.4.14), encoded by CMPK1.
- ADP + CDP <-> ATP + CMP in the cytosol. ATP:CMP phosphotransferase (EC 2.7.4.14, 2.7.4.25), encoded by CMPK1. PMID 10462544, 11912132, 132087, 7581800, 8867780.
- H2O + RNA -> 0.18 AMP + 0.3 CMP + 0.34 GMP + H+ + 0.18 UMP in the cytosol. exodeoxyribonuclease III (RNA) (EC 3.1.11.2), encoded by (RAD1 and RAD9A) or TREX2 or TREX1.
- AMP + H2O -> adenosine + Pi in the lysosome. adenosine 5'-monophosphate phosphohydrolase (EC 3.1.3.5), encoded by NT5C2 or NT5C1A or NT5E or NT5C3B or NT5C1B.
- H2O + UMP -> Pi + uridine in the lysosome. uridine 5'-monophosphate phosphohydrolase (EC 3.1.3.5), encoded by NT5C2 or NT5C1A or NT5C3A or NT5E or NT5C3B or NT5C1B or NT5M.
- CMP + H2O -> cytidine + Pi in the lysosome. cytidine-5'-monophosphate phosphohydrolase (EC 3.1.3.5), encoded by NT5C2 or NT5C1A or NT5C3A or NT5E or NT5C3B or NT5C1B.
- dTMP + H2O -> Pi + thymidine in the lysosome. thymidylate 5'-phosphohydrolase (EC 3.1.3.-), encoded by NT5C1A or NT5C or NT5E or NT5C1B or NT5M.
- GMP + H2O -> guanosine + Pi in the lysosome. guanosine 5'-monophosphate phosphohydrolase (EC 3.1.3.5), encoded by NT5C2 or NT5C1A or NT5C3A or NT5C or NT5E or NT5C3B or NT5C1B.
- ADP + GDP <-> AMP + GTP in the cytosol. adenylate kinase (ADP) (EC 2.7.4.3), encoded by AK5.
- ADP + GDP <-> AMP + GTP in the mitochondria. adenylate kinase (ADP) (EC 2.7.4.10), encoded by AK3.
- 2 UDP <-> UMP + UTP in the nucleus. cytidine/uridine monophosphate kinase (UDP) (EC 2.7.4.14), encoded by CMPK1.
- CDP + UDP <-> CTP + UMP in the nucleus. cytidine/uridine monophosphate kinase (CDP) (EC 2.7.4.14), encoded by CMPK1.
- 0.18 ATP + 0.3 CTP + 0.34 GTP + 0.18 UTP -> PPi + RNA in the nucleus. nucleoside-triphosphate:RNA nucleotidyltransferase (DNA-directed) (EC 2.7.7.6, 2.7.7.19, 2.7.7.52), encoded by (POLR3G or POLR3GL) and (PAPOLA or PAPOLG or TENT2 or PAPOLB) and (TUT7 or TUT4 or TUT1) and POLR2J and POLR3B and POLR2B and POLR3E and POLR1H and POLR1A and POLR2E and POLRMT and POLR2F and POLR3H and POLR2C and POLR2I and MTPAP and POLR1B and POLR3F and POLR1E and POLR2D and POLR2K and POLR3A and POLR3K and POLR2H and POLR2G and POLR3D and POLR1C and POLR2L and POLR2A and POLR3C and POLR1D.
- ADP + CTP <-> ATP + CDP in the nucleus. ATP:CDP phosphotransferase (EC 2.7.4.6), encoded by NME1 or NME2.
- CDP + dGDP <-> CMP + dGTP in the nucleus. cytidine/uridine monophosphate kinase (CDP) (EC 2.7.4.14), encoded by CMPK1.
- 0.3 dATP + 0.2 dCTP + 0.2 dGTP + 0.3 dTTP -> DNA + PPi in the nucleus. Deoxynucleoside triphosphate:DNA deoxynucleotidyltransferase (EC 2.7.7.7), encoded by (POLE4 and POLE3) or (POLD1 and POLD3 and POLD2 and POLD4) or (POLA2 and POLA1) or (POLA2 and POLD1 and POLD3 and POLE2 and POLA1 and POLD2 and POLE4 and POLE3 and POLD4 and POLE) or REV3L or POLQ or POLB or POLI or RFC5 or TENT4A or POLK or POLM or POLN or POLG or POLL or POLH or POLG2.
- DNA + H2O -> 0.3 dAMP + 0.2 dCMP + 0.2 dGMP + 0.3 dTMP + H+ in the nucleus. exodeoxyribonuclease III (DNA) (EC 3.1.11.2), encoded by (RAD1 and RAD9A) or TREX2 or TREX1.
- dCDP + dGDP <-> dCMP + dGTP in the nucleus. cytidine/uridine monophosphate kinase (dCDP) (EC 2.7.4.14), encoded by CMPK1.
- 2 dCDP <-> dCMP + dCTP in the nucleus. cytidine/uridine monophosphate kinase (dCDP) (EC 2.7.4.14), encoded by CMPK1.
- dADP + dCDP <-> dATP + dCMP in the nucleus. cytidine/uridine monophosphate kinase (dADP) (EC 2.7.4.14), encoded by CMPK1.
- dADP + UDP <-> dATP + UMP in the nucleus. cytidine/uridine monophosphate kinase (dADP) (EC 2.7.4.14), encoded by CMPK1.
- ADP + dATP <-> ATP + dADP in the nucleus. ATP:dADP phosphotransferase (EC 2.7.4.6), encoded by NME1 or NME2.
- CDP + dADP <-> CMP + dATP in the nucleus. cytidine/uridine monophosphate kinase (CDP) (EC 2.7.4.14), encoded by CMPK1.
- GDP + UDP <-> GTP + UMP in the nucleus. cytidine/uridine monophosphate kinase (GDP) (EC 2.7.4.14), encoded by CMPK1.
- dCDP + UDP <-> dCTP + UMP in the nucleus. cytidine/uridine monophosphate kinase (dCDP) (EC 2.7.4.14), encoded by CMPK1.
- ADP + dCTP <-> ATP + dCDP in the nucleus. ATP:dCDP phosphotransferase (EC 2.7.4.6), encoded by NME1 or NME2.
- dCDP + UDP <-> dCMP + UTP in the nucleus. cytidine/uridine monophosphate kinase (dCDP) (EC 2.7.4.14), encoded by CMPK1.
- ADP + dCDP <-> ATP + dCMP in the nucleus. ATP:dCMP phosphotransferase (EC 2.7.4.14), encoded by CMPK1.
- CDP + dCDP <-> CTP + dCMP in the nucleus. cytidine/uridine monophosphate kinase (CDP) (EC 2.7.4.14), encoded by CMPK1.
- 2 CDP <-> CMP + CTP in the nucleus. cytidine/uridine monophosphate kinase (CDP) (EC 2.7.4.14), encoded by CMPK1.
- dCDP + GDP <-> dCMP + GTP in the nucleus. cytidine/uridine monophosphate kinase (dCDP) (EC 2.7.4.14), encoded by CMPK1.
- ADP + dCMP + H+ <-> ATP + deoxycytidine in the nucleus. ATP:deoxycitidine 5'-phosphotransferase (EC 2.7.1.74), encoded by DCK.
- dCMP + H+ + UDP <-> deoxycytidine + UTP in the nucleus. deoxycytidine kinase (dCMP) (EC 2.7.1.74), encoded by DCK.
- deoxycytidine + H2O -> deoxyuridine + NH3 in the nucleus. deoxycytidine aminohydrolase (EC 3.5.4.5), encoded by AICDA.
- ADP + UTP <-> ATP + UDP in the nucleus. ATP:UDP phosphotransferase (EC 2.7.4.6), encoded by NME1 or NME2.
- CDP + UDP <-> CMP + UTP in the nucleus. cytidine/uridine monophosphate kinase (CDP) (EC 2.7.4.14), encoded by CMPK1.
- CDP + dCDP <-> CMP + dCTP in the nucleus. cytidine/uridine monophosphate kinase (CDP) (EC 2.7.4.14), encoded by CMPK1.
- dGDP + UDP <-> dGTP + UMP in the nucleus. cytidine/uridine monophosphate kinase (dGDP) (EC 2.7.4.14), encoded by CMPK1.
- ADP + dGTP <-> ATP + dGDP in the nucleus. ATP:dGDP phosphotransferase (EC 2.7.4.6), encoded by NME1 or NME2.
- ADP + UDP <-> ATP + UMP in the nucleus. ATP:UMP phosphotransferase (EC 2.7.4.14), encoded by CMPK1.
- ADP + CDP <-> ATP + CMP in the nucleus. ATP:CMP phosphotransferase (EC 2.7.4.14), encoded by CMPK1.
- CDP + GDP <-> CMP + GTP in the nucleus. cytidine/uridine monophosphate kinase (CDP) (EC 2.7.4.14), encoded by CMPK1.
- ADP + UDP <-> ATP + UMP in the mitochondria. ATP:UMP phosphotransferase (EC 2.7.4.14), encoded by CMPK2.
- H2O + UMP -> Pi + uridine in the mitochondria. uridine 5'-monophosphate phosphohydrolase (EC 3.1.3.5), encoded by NT5C2 or NT5C1A or NT5C3A or NT5C or NT5E or NT5C3B or NT5C1B or NT5M.
- ADP + dITP <-> ATP + dIDP in the cytosol. ATP:dIDP phosphotransferase (EC 2.7.4.6), encoded by NME3 or NME4 or NME7 or NME6 or NME1 or NME2.
- dITP + H2O -> dIMP + H+ + PPi in the cytosol. inosine triphosphatase (dITP) (EC 3.6.1.9), encoded by ITPA.
- dIMP + H2O -> deoxyinosine + Pi in the cytosol. 5', 3'-nucleotidase (dIMP) (EC 3.1.3.-), encoded by NT5C.
- ADP + dITP <-> ATP + dIDP in the nucleus. ATP:dIDP phosphotransferase (EC 2.7.4.6), encoded by NME1 or NME2.
- ADP + GTP <-> ATP + GDP in the nucleus. ATP:GDP phosphotransferase (EC 2.7.4.6), encoded by NME1 or NME2.
- ADP + UTP <-> ATP + UDP in the mitochondria. ATP:UDP phosphotransferase (EC 2.7.4.6), encoded by NME3 or NME4 or AK9 or NME6 or NME1 or NME2.
- ADP + dTTP <-> ATP + dTDP in the mitochondria. ATP:dTDP phosphotransferase (EC 2.7.4.6), encoded by NME3 or NME4 or NME7 or AK9 or NME6 or NME1 or NME2.
- ADP + dTTP <-> ATP + dTDP in the nucleus. ATP:dTDP phosphotransferase (EC 2.7.4.6), encoded by NME1 or NME2.
- ADP + dUTP <-> ATP + dUDP in the nucleus. ATP:dUDP phosphotransferase (EC 2.7.4.6), encoded by NME1 or NME2.
- ADP + dCTP <-> ATP + dCDP in the mitochondria. ATP:dCDP phosphotransferase (EC 2.7.4.6), encoded by NME3 or NME4 or AK9 or NME6 or NME1 or NME2.
- ADP + ITP <-> ATP + IDP in the nucleus. ATP:IDP phosphotransferase (EC 2.7.4.6), encoded by NME1 or NME2.
- ADP + dITP <-> ATP + dIDP in the mitochondria. ATP:dIDP phosphotransferase (EC 2.7.4.6), encoded by NME3 or NME4 or NME7 or AK9 or NME6 or NME1 or NME2.
- ADP + ITP <-> ATP + IDP in the mitochondria. ATP:IDP phosphotransferase (EC 2.7.4.6), encoded by NME3 or NME4 or AK9 or NME6 or NME1 or NME2.
- cGMP + H2O -> GMP + H+ in the nucleus. Guanosine 3',5'-cyclic phosphate 5'-nucleotidohydrolase (EC 3.1.4.35), encoded by PDE6C or PDE4C or PDE10A or PDE4D or PDE1A or PDE1B or PDE11A or PDE6A or PDE6B or PDE5A or PDE6H or PDE3B or PDE1C or PDE9A or PDE7B or PDE3A or PDE4B or PDE6G or PDE2A.
- cGMP + H2O -> GMP + H+ in the Golgi apparatus. Guanosine 3',5'-cyclic phosphate 5'-nucleotidohydrolase (EC 3.1.4.17), encoded by PDE8A or PDE6C or PDE4C or PDE10A or PDE4D or PDE1A or PDE1B or PDE11A or PDE6A or PDE6B or PDE5A or PDE6H or PDE3B or PDE1C or PDE9A or PDE3A or PDE6G or PDE2A.
- cAMP + H2O -> AMP + H+ in the Golgi apparatus. adenosine 3',5'-phosphate 5'-nucleotidohydrolase (EC 3.1.4.17), encoded by PDE4A or PDE8A or PDE4C or PDE10A or PDE8B or PDE4D or PDE1A or PDE1B or PDE11A or PDE6H or PDE3B or PDE1C or PDE7B or PDE3A or PDE4B or PDE6G or PDE2A or PDE7A.
- ADP-glucose + H2O -> AMP + glucose-1-phosphate + 2 H+ in the cytosol. ADP-glucose glucose-1-phosphohydrolase (EC 3.6.1.13), encoded by NUDT5 or ADPRM.
- ADP-mannose + H2O -> AMP + 2 H+ + mannose-1-phosphate in the cytosol. ADPmannose sugarphosphohydrolase (EC 3.6.1.13), encoded by NUDT5 or ADPRM.
- ATP + cytidine -> ADP + CMP + H+ in the mitochondria. ATP:cytidine 5'-phosphotransferase (EC 2.7.1.48), encoded by UCK1 or UCK2 or UCKL1.
- cytidine + H2O -> NH3 + uridine in the nucleus. Cytidine aminohydrolase (EC 3.5.4.5), encoded by AICDA.
- deoxyadenosine + H2O -> deoxyinosine + NH3 in the extracellular. deoxyadenosine aminohydrolase (EC 3.5.4.4), encoded by ADA.
- ATP + 2 H2O -> AMP + 2 H+ + 2 Pi in the extracellular. ATP diphosphohydrolase (phosphate-forming) (EC 3.6.1.5, 3.6.1.6, 3.6.1.42), encoded by ENTPD2 or ENTPD1 or ENTPD3 or ENTPD5 or ENTPD8 or ENTPD4 or ENTPD6.
- ADP + dCMP + H+ <-> ATP + deoxycytidine in the mitochondria. ATP:deoxycitidine 5'-phosphotransferase (EC 2.7.1.145, 2.7.1.213, 2.7.1.74), encoded by DCK.
- H+ + NADPH + oxidized thioredoxin -> NADP+ + thioredoxin in the mitochondria. NADPH:oxidized-thioredoxin oxidoreductase (EC 1.8.1.9), encoded by TXNRD2. PMID 5553404, 5671058.
- dUTP + H2O -> dUMP + H+ + PPi in the nucleus. dUTP nucleotidohydrolase (EC 3.6.1.23), encoded by DUT.
- ATP + inosine -> ADP + H+ + IMP in the mitochondria. ATP:inosine 5'-phosphotransferase, no gene assigned.
- H2O + UDP -> H+ + Pi + UMP in the Golgi apparatus. UDP phosphohydrolase (EC 3.6.1.6), encoded by CANT1 or ENTPD4 or ENTPD6.
- adenosine + Pi <-> adenine + ribose-1-phosphate in the cytosol. adenosine:phosphate alpha-D-ribosyltransferase (EC 2.4.2.1), encoded by PNP.
- H2O + UMP -> Pi + uridine in the extracellular. uridine 5'-monophosphate phosphohydrolase (EC 3.1.3.5), encoded by NT5C3A or NT5E.
- H2O + XTP -> H+ + PPi + xanthosine-5-phosphate in the cytosol. XTP pyrophosphohydrolase (EC 3.6.1.9), encoded by ITPA.
- H2O + ITP -> H+ + IMP + PPi in the cytosol. Inosine 5'-triphosphate pyrophosphohydrolase (EC 3.6.1.9), encoded by ITPA.
- dCMP + H2O -> deoxycytidine + Pi in the lysosome. 2'-deoxycytidine 5'-monophosphate phosphohydrolase (EC 3.1.3.2), encoded by ACP2.
- dAMP + H2O -> deoxyadenosine + Pi in the lysosome. 2'-deoxyadenosine 5'-monophosphate phosphohydrolase (EC 3.1.3.2), encoded by ACP2.
- dGMP + H2O -> deoxyguanosine + Pi in the lysosome. 2'-deoxyguanosine 5'-monophosphate phosphohydrolase (EC 3.1.3.2), encoded by ACP2.
- ATP + dUMP -> ADP + dUDP in the mitochondria. ATP:dUMP phosphotransferase (EC 2.7.4.4, 2.7.4.9), no gene assigned. PMID 13363863.
- ATP + deoxyuridine -> ADP + dUMP + H+ in the mitochondria. ATP:deoxyuridine 5'-phosphotransferase (EC 2.7.1.21), encoded by TK2.
- dUMP + H2O -> deoxyuridine + Pi in the mitochondria. 2'-deoxyuridine 5'-monophosphate phosphohydrolase (EC 3.1.3.-), encoded by NT5C or NT5M.

Genes: NUDT9, DUT, CMPK1, ENTPD1, ENTPD3, ENTPD8, CMPK2, TK1, ADK, DCK, ENTPD2, DNM2, DNM1L, DNM1, EFL1, EEF1A1, GFM2, EEF2, GFM1, CANT1, ENTPD5, ENTPD4, ENTPD6, DNM3, UCK1, UCK2, UCKL1, PAPSS1, PAPSS2, TK2, DCTD, DCTPP1, DGUOK, UPP2, UPP1, GART, NT5C, NT5M, POLE4, POLE3, POLD1, POLD3, POLD2, POLD4, POLA2, POLA1, POLE2, POLE, REV3L, POLQ, POLB, POLI, RFC5, TENT4A, POLK, POLM, POLN, POLG, POLL, POLH, POLG2, POLR3G, POLR3GL, PAPOLA, PAPOLG, TENT2, PAPOLB, TUT7, TUT4, TUT1, POLR2J, POLR3B, POLR2B, POLR3E, POLR1H, POLR1A, POLR2E, POLRMT, POLR2F, POLR3H, POLR2C, POLR2I, MTPAP, POLR1B, POLR3F, POLR1E, POLR2D, POLR2K, POLR3A, POLR3K, POLR2H, POLR2G, POLR3D, POLR1C, POLR2L, POLR2A, POLR3C, POLR1D, RAD1, RAD9A, TREX2, TREX1, NT5C2, NT5C1A, NT5E, NT5C3B, NT5C1B, NT5C3A, AK5, AK3, NME3, NME4, NME7, NME6, NME1, NME2, ITPA, AK9, PDE6C, PDE4C, PDE10A, PDE4D, PDE1A, PDE1B, PDE11A, PDE6A, PDE6B, PDE5A, PDE6H, PDE3B, PDE1C, PDE9A, PDE7B, PDE3A, PDE4B, PDE6G, PDE2A, PDE8A, PDE4A, PDE8B, PDE7A, NUDT5, ADPRM, AICDA, ADA, TXNRD2, PNP, ACP2